Cardiolipin Biosynthesis CL(18:4(6Z,9Z,12Z,15Z)/18:2(9Z,12Z)/18:1(9Z)/20:2(11Z,14Z)) (SMP0660473)

Organism: Rattus norvegicus
Category: Metabolite Pathway / Metabolic

Description:
Cardiolipin (CL) is an important component of the inner mitochondrial membrane where it constitutes about 20% of the total lipid composition. It is essential for the optimal function of numerous enzymes that are involved in mitochondrial energy metabolism (Wikipedia). Cardiolipin biosynthesis occurs mainly in the mitochondria, but there also exists an alternative synthesis route for CDP-diacylglycerol that takes place in the endoplasmic reticulum. This second route may supplement this pathway. All membrane-localized enzymes are coloured dark green in the image. First, dihydroxyacetone phosphate (or glycerone phosphate) from glycolysis is used by the cytosolic enzyme glycerol-3-phosphate dehydrogenase [NAD(+)] to synthesize sn-glycerol 3-phosphate. Second, the mitochondrial outer membrane enzyme glycerol-3-phosphate acyltransferase esterifies an acyl-group to the sn-1 position of sn-glycerol 3-phosphate to form 1-acyl-sn-glycerol 3-phosphate (lysophosphatidic acid or LPA). Third, the enzyme 1-acyl-sn-glycerol-3-phosphate acyltransferase converts LPA into phosphatidic acid (PA or 1,2-diacyl-sn-glycerol 3-phosphate) by esterifying an acyl-group to the sn-2 position of the glycerol backbone. PA is then transferred to the inner mitochondrial membrane to continue cardiolipin synthesis. Fourth, magnesium-dependent phosphatidate cytidylyltransferase catalyzes the conversion of PA into CDP-diacylglycerol. Fifth, CDP-diacylglycerol--glycerol-3-phosphate 3-phosphatidyltransferase synthesizes phosphatidylglycerophosphate (PGP). Sixth, phosphatidylglycerophosphatase and protein-tyrosine phosphatase dephosphorylates PGP to form phosphatidylglycerol (PG). Last, cardiolipin synthase catalyzes the synthesis of cardiolipin by transferring a phosphatidyl group from a second CDP-diacylglycerol to PG. It requires a divalent metal cation cofactor.

References:
PMID 15057822, PMID 22673903, PMID 15489334, PMID 15632090